L-tyrosine biosynthesis I in Phaeodactylum tricornutum
Subsystem of 16bestgem Phaeodactylum tricornutum, a genome-scale metabolic model of Phaeodactylum tricornutum. It holds 3 reactions and 12 genes.

1. probable chorismate mutase (CHORISMATEMUT-RXN)
   chorismate ⇌ prephenate  (cytosol)
   Genes: PHATRDRAFT_43277 and PHATRDRAFT_bd417

2. prephenate dehydrogenase (PREPHENATEDEHYDROG-RXN)
   prephenate + NAD+ → 3-(4-hydroxyphenyl)pyruvate + CO2 + NADH  (cytosol)
   Genes: PHATRDRAFT_3267 and PHATRDRAFT_43288

3. aspartate transaminase (TYROSINE-AMINOTRANSFERASE-RXN)
   L-tyrosine + 2-oxoglutarate ⇌ 3-(4-hydroxyphenyl)pyruvate + L-glutamate  (cytosol)
   Genes: (PHATR_51609) or (PHATRDRAFT_3267 and PHATRDRAFT_43288) or (PHATRDRAFT_bd870) or (PHATRDRAFT_23871 and PHATRDRAFT_23059) or (PHATRDRAFT_23871) or (PHATRDRAFT_43315) or (PHATRDRAFT_23059) or (PHATRDRAFT_22909) or (PHATR_10418) or (PHATRDRAFT_38891)